Model Exported from COBRA Toolbox (emilpaulitz/PCM): MetaCyc:L-valine biosynthesis
Organism: Arabidopsis thaliana
5 reactions and 10 genes.

reaction | equation | compartment | EC | gene rule | PMID
R01214: L-Valine:2-oxoglutarate aminotransferase | alpha-Ketoglutarate, 2-Oxoglutarate + L-Valine <-> Glutamate + 3-Methyl-2-oxobutanoate | chloroplast | 2.6.1.42 | KIW84_025056 | -
R04441: (R)-2,3-Dihydroxy-3-methylbutanoate hydro-lyase | (R)-2,3-dihydroxy-3-methylbutanoate <-> H2O, water + 3-Methyl-2-oxobutanoate | chloroplast | 4.2.1.9 | KIW84_014941 | -
R00006: pyruvate:pyruvate acetaldehydetransferase (decarboxylating); | 2 Pyruvate + H+, proton -> CO2, carbon dioxide + 2-Acetolactate | chloroplast | 2.2.1.6 | KIW84_015474 or KIW84_051701 or KIW84_051704 or lcl_JAMSHJ010000005.1_prot_KAI5404646.1_2439 or lcl_JAMSHJ010000005.1_prot_KAI5404649.1_2442 | -
R03051: 2,3-Dihydroxy-3-methylbutanoate:NADP+ oxidoreductase (isomerizing) | NADPH + H+, proton + 2-Acetolactate <-> NADP+ + (R)-2,3-dihydroxy-3-methylbutanoate | chloroplast | 1.1.1.86 | KIW84_073675 or lcl_JAMSHJ010000007.1_prot_KAI5387673.1_5269 or lcl_JAMSHJ010000007.1_prot_KAI5387674.1_5270 | -
R04439: (R)-2,3-dihydroxy-3-methylbutanoate:NADP+ oxidoreductase (isomerizing) | NADP+ + (R)-2,3-dihydroxy-3-methylbutanoate <-> NADPH + H+, proton + 2-Acetolactate | chloroplast | 1.1.1.86 | KIW84_073675 or lcl_JAMSHJ010000007.1_prot_KAI5387673.1_5269 or lcl_JAMSHJ010000007.1_prot_KAI5387674.1_5270 | -